One subsystem of KBase model GCF_000255115.2, a genome-scale metabolic model of Desulfosporosinus acidiphilus SJ4: 13 reactions and 32 genes.
The model file names no subsystems; reactions are grouped by the subsystem or pathway that their identifiers have in BiGG, VMH, KEGG or MetaCyc, so a group may be only a fragment of its pathway.

reaction | equation | compartment | EC | gene rule | PMID
(3R)-3-Hydroxybutanoyl-CoA hydro-lyase | (R)-3-Hydroxybutanoyl-CoA ⇌ H2O + Crotonyl-CoA | cytosol | 4.2.1.55 | DESACI_RS13935 and DESACI_RS17235 | -
(R)-Glycerate:NAD+ oxidoreductase | NAD + Glycerate ⇌ NADH + H+ + Tartronate semialdehyde | cytosol | 1.1.1.60 | DESACI_RS10965 | -
(R)-Glycerate:NADP+ oxidoreductase | NADP + Glycerate ⇌ NADPH + H+ + Tartronate semialdehyde | cytosol | 1.1.1.60 | DESACI_RS10965 | -
(R,R)-tartrate hydro-lyase (oxaloacetate-forming) | Tartrate → H2O + Oxaloacetate | cytosol | 4.2.1.32 | (DESACI_RS00685 and DESACI_RS20800) or (DESACI_RS20805 and DESACI_RS00680) | -
4-hydroxy-2-oxoglutarate glyoxylate-lyase (pyruvate-forming) | 4-Hydroxy-2-oxoglutarate ⇌ Pyruvate + Glyoxalate | cytosol | 4.1.3.16, 4.1.3.42 | DESACI_RS05560 | -
Glycolate:NADP+ oxidoreductase | NADP + Glycolate ⇌ NADPH + Glyoxalate + H+ | cytosol | 1.1.1.26, 1.1.1.79 | DESACI_RS04670 | -
Glycolate:NAD+ oxidoreductase | NAD + Glycolate ⇌ NADH + Glyoxalate + H+ | cytosol | 1.1.1.26, 1.1.1.29, 1.1.99.14 | DESACI_RS04670 | -
aldehyde dehydrogenase (glyoxylate, NAD) | H2O + NAD + Glyoxalate ⇌ NADH + 2 H+ + Oxalate | cytosol | - | DESACI_RS12770 and DESACI_RS17125 | -
L-Glutamate:ferredoxin oxidoreductase (transaminating) | 2 L-Glutamate + 2 Oxidizedferredoxin ⇌ 2-Oxoglutarate + L-Glutamine + 2 H+ + 2 Reducedferredoxin | cytosol | 1.4.7.1 | DESACI_RS20610 and DESACI_RS06120 and DESACI_RS04600 and DESACI_RS01835 | -
Formate:NAD+ oxidoreductase | NAD + Formate → NADH + CO2 | cytosol | 1.17.1.9, 1.2.1.2 | DESACI_RS10710 or DESACI_RS10720 or (DESACI_RS10715 and DESACI_RS12985) or (DESACI_RS22255 and DESACI_RS08330 and DESACI_RS11875 and DESACI_RS15580) or DESACI_RS03810 | -
2-Phosphoglycolate phosphohydrolase | H2O + 2-Phosphoglycolate → Phosphate + Glycolate | cytosol | 3.1.3.18 | DESACI_RS08490 and DESACI_RS08630 | -
Glycolate:oxygen 2-oxidoreductase | O2 + Glycolate → H2O2 + Glyoxalate | cytosol | 1.1.3.15 | DESACI_RS08550 and DESACI_RS04690 and DESACI_RS01310 and DESACI_RS01100 and DESACI_RS04685 and DESACI_RS08545 | -
glycolaldehyde:NAD+ oxidoreductase | H2O + NAD + Glycolaldehyde → NADH + 2 H+ + Glycolate | cytosol | 1.2.1.21 | - | -

Subsystem: Glyoxylate and dicarboxylate metabolism